# De Novo Triacylglycerol Biosynthesis TG(20:1(11Z)/22:4(7Z,10Z,13Z,16Z)/24:0) (SMP0067707, PW068717)

Organism: Mus musculus
Category: Metabolite Pathway / Metabolic

## Summary
A triglyceride (TG, triacylglycerol, TAG, or triacylglyceride) is an ester derived from glycerol and three fatty acids. Triglycerides are the main constituents of body fat in humans and other animals, as well as vegetable fat. They are also present in the blood to enable the bidirectional transference of adipose fat and blood glucose from the liver, and are a major component of human skin oils (Wikipedia). De novo biosynthesis of triglycerides is also known as the phosphatidic acid pathway, and it is mainly associated with the liver and adipose tissue. All membrane-localized enzymes are coloured dark green in the image. First, dihydroxyacetone phosphate (or glycerone phosphate) from glycolysis is used by the cytosolic enzyme glycerol-3-phosphate dehydrogenase [NAD(+)] to synthesize sn-glycerol 3-phosphate. Second, the mitochondrial outer membrane enzyme glycerol-3-phosphate acyltransferase esterifies an acyl-group to the sn-1 position of sn-glycerol 3-phosphate to form 1-acyl-sn-glycerol 3-phosphate (lysophosphatidic acid or LPA). The next three steps are localized to the endoplasmic reticulum membrane. The enzyme 1-acyl-sn-glycerol-3-phosphate acyltransferase converts LPA into phosphatidic acid (1,2-diacyl-sn-glycerol 3-phosphate) by esterifying an acyl-group to the sn-2 position of the glycerol backbone. Next, magnesium-dependent phosphatidate phosphatase catalyzes the conversion of phosphatidic acid into diacylglycerol. Last, the enzyme diacylglycerol O-acyltransferase synthesizes triacylglycerol from diacylglycerol and a fatty acyl-CoA.

## Steps
1. NADH + Dihydroxyacetone phosphate + Hydrogen Ion => NAD + Glycerol 3-phosphate; catalysed by Glycerol-3-phosphate dehydrogenase [NAD(+)], cytoplasmic (Gpd1)
2. Gondoyl-CoA + Glycerol 3-phosphate => Coenzyme A + LPA(20:1(11Z)/0:0); catalysed by Glycerol-3-phosphate acyltransferase 1, mitochondrial (Gpam)
3. Transport: LPA(20:1(11Z)/0:0) [Mitochondrial Outer Membrane] => LPA(20:1(11Z)/0:0) [Endoplasmic Reticulum Membrane]
4. LPA(20:1(11Z)/0:0) + Adrenoyl-CoA => Coenzyme A + PA(20:1(11Z)/22:4(7Z,10Z,13Z,16Z)); catalysed by 1-acyl-sn-glycerol-3-phosphate acyltransferase beta (Agpat2)
5. Water + PA(20:1(11Z)/22:4(7Z,10Z,13Z,16Z)) => Phosphate + DG(20:1(11Z)/22:4(7Z,10Z,13Z,16Z)/0:0); catalysed by Phosphatidate phosphatase LPIN1 (Lpin1)
6. Tetracosanoyl-CoA + DG(20:1(11Z)/22:4(7Z,10Z,13Z,16Z)/0:0) => Coenzyme A + TG(20:1(11Z)/22:4(7Z,10Z,13Z,16Z)/24:0); catalysed by Diacylglycerol O-acyltransferase 1 (Dgat1)

## Linked pathways
Glycolysis via Dihydroxyacetone phosphate

## Proteins
Diacylglycerol O-acyltransferase 1 (Dgat1, Q9Z2A7); Glycerol-3-phosphate acyltransferase 1, mitochondrial (Gpam, Q61586); Phosphatidate phosphatase LPIN1 (Lpin1, Q91ZP3); 1-acyl-sn-glycerol-3-phosphate acyltransferase beta (Agpat2, Q8K3K7); Glycerol-3-phosphate dehydrogenase [NAD(+)], cytoplasmic (Gpd1, P13707)

## Metabolites
Adrenoyl-CoA; Coenzyme A; DG(20:1(11Z)/22:4(7Z,10Z,13Z,16Z)/0:0); Dihydroxyacetone phosphate; Glycerol 3-phosphate; Gondoyl-CoA; Hydrogen Ion; LPA(20:1(11Z)/0:0); NAD; NADH; PA(20:1(11Z)/22:4(7Z,10Z,13Z,16Z)); Phosphate; TG(20:1(11Z)/22:4(7Z,10Z,13Z,16Z)/24:0); Tetracosanoyl-CoA; Water

## References
PMID 8944226, PMID 3027100, PMID 3755721, PMID 3015943, PMID 11792863, PMID 11138012, PMID 16141072